Metabolic pathways - Tympanuchus pallidicinctus (lesser prairie-chicken) (part 13 of 13)
KEGG pathway tpai01100
Organism: Tympanuchus pallidicinctus (lesser prairie-chicken) (Eukaryotes > Animals > Birds > Galliformes)
Genes are placed on KEGG's reference pathway by orthology. The organism may not use every step.

Further reactions:
20-HETE <=> Arachidonate. Arachidonate + [Reduced NADPH---hemoprotein reductase] + Oxygen <=> 20-HETE + [Oxidized NADPH---hemoprotein reductase] + H2O (R07041, EC 1.14.14.80). Catalysed by long-chain fatty acid omega-monooxygenase: 128079991.
11H-14,15-EETA <=> 15(S)-HPETE. 15(S)-HPETE <=> 11H-14,15-EETA (R07043, EC 1.14.14.1). Catalysed by cytochrome P450 family 2 subfamily C: 128077571, 128077572, 128077573; cytochrome P450 family 2 subfamily J: 128072441, 128072442, 128072444, 128072445, 128072446, 128072447.
15(S)-HPETE <=> (15S)-15-Hydroxy-5,8,11-cis-13-trans-eicosatetraenoate. 2 Glutathione + 15(S)-HPETE <=> Glutathione disulfide + (15S)-15-Hydroxy-5,8,11-cis-13-trans-eicosatetraenoate + H2O (R07035, EC 1.11.1.12). Catalysed by phospholipid-hydroperoxide glutathione peroxidase: GPX4.
15(S)-HPETE <=> 15H-11,12-EETA (R07042, EC 1.14.14.1). Catalysed by cytochrome P450 family 2 subfamily C: 128077571, 128077572, 128077573; cytochrome P450 family 2 subfamily J: 128072441, 128072442, 128072444, 128072445, 128072446, 128072447.
15H-11,12-EETA <=> 11,12,15-THETA. 15H-11,12-EETA + H2O <=> 11,12,15-THETA (R07044, EC 1.14.14.1). Catalysed by cytochrome P450 family 2 subfamily J: 128072441, 128072442, 128072444, 128072445, 128072446, 128072447.
11H-14,15-EETA <=> 11,14,15-THETA. 11H-14,15-EETA + H2O <=> 11,14,15-THETA (R07045, EC 1.14.14.1). Catalysed by cytochrome P450 family 2 subfamily J: 128072441, 128072442, 128072444, 128072445, 128072446, 128072447.
19(S)-HETE <=> Arachidonate. Arachidonate + [Reduced NADPH---hemoprotein reductase] + Oxygen <=> 19(S)-HETE + [Oxidized NADPH---hemoprotein reductase] + H2O (R07046, EC 1.14.14.1, 1.14.14.80). Catalysed by cytochrome P450 family 2 subfamily J: 128072441, 128072442, 128072444, 128072445, 128072446, 128072447; long-chain fatty acid omega-monooxygenase: 128079991.
9(10)-EpOME <=> Linoleate. Linoleate + Oxygen + NADPH + H+ <=> 9(10)-EpOME + NADP+ + H2O (R07055, EC 1.14.14.1). Catalysed by cytochrome P450 family 2 subfamily C: 128077571, 128077572, 128077573; cytochrome P450 family 2 subfamily J: 128072441, 128072442, 128072444, 128072445, 128072446, 128072447; cytochrome P450 family 3 subfamily A: 128079132, 128079222.
12(13)-EpOME <=> Linoleate. Linoleate + Oxygen + NADPH + H+ <=> 12(13)-EpOME + NADP+ + H2O (R07056, EC 1.14.14.1). Catalysed by cytochrome P450 family 2 subfamily C: 128077571, 128077572, 128077573; cytochrome P450 family 2 subfamily J: 128072441, 128072442, 128072444, 128072445, 128072446, 128072447; cytochrome P450 family 3 subfamily A: 128079132, 128079222.
1-(1-Alkenyl)-sn-glycero-3-phosphoethanolamine <=> O-1-Alk-1-enyl-2-acyl-sn-glycero-3-phosphoethanolamine. O-1-Alk-1-enyl-2-acyl-sn-glycero-3-phosphoethanolamine + H2O <=> 1-(1-Alkenyl)-sn-glycero-3-phosphoethanolamine + Carboxylate (R07379, EC 3.1.1.4). Catalysed by secretory phospholipase A2: PLA2G12B, PLA2G10, PROCA1, PLA2G1B, PLA2G3, 128084998, 128085000, 128091794; phospholipase B1, membrane-associated: PLB1; cytosolic phospholipase A2: PLA2G4A, 128085740, 128086480, 128086481, 128086482, PLA2G4B, PLA2G4F, 128087420, 128087421, 128087422; calcium-independent phospholipase A2: PLA2G6.
1-(1-Alkenyl)-sn-glycero-3-phosphoethanolamine <=> 1-(1-Alkenyl)-sn-glycerol. 1-(1-Alkenyl)-sn-glycero-3-phosphoethanolamine + H2O <=> 1-(1-Alkenyl)-sn-glycerol + Ethanolamine phosphate (R07380, EC 3.1.4.-). Catalysed by ectonucleotide pyrophosphatase/phosphodiesterase family member 6: ENPP6 (128080430).
1-(1-Alkenyl)-sn-glycero-3-phosphoethanolamine <=> 1-(1-Alkenyl)-sn-glycero-3-phosphate. 1-(1-Alkenyl)-sn-glycero-3-phosphoethanolamine + H2O <=> 1-(1-Alkenyl)-sn-glycero-3-phosphate + Ethanolamine (R07388, EC 3.1.4.39). Catalysed by ectonucleotide pyrophosphatase/phosphodiesterase family member 2: ENPP2 (128090879); lysophospholipase D: GDPD1 (128083533).
9-cis-Retinol <=> 9-cis-Retinal. 9-cis-Retinol + NAD+ <=> 9-cis-Retinal + NADH + H+ (R08382, EC 1.1.1.315). Catalysed by 11-cis-retinol dehydrogenase / 3alpha-hydroxysteroid dehydrogenase: RDH5.
9-cis-Retinal <=> 9-cis-Retinoic acid. 9-cis-Retinal + Oxygen + H2O <=> 9-cis-Retinoic acid + Hydrogen peroxide (R08384, EC 1.2.3.1). Catalysed by aldehyde oxidase: 128077316, AOX1.
9-cis-Retinal <=> 9-cis-Retinoic acid. 9-cis-Retinal + NAD+ + H2O <=> 9-cis-Retinoic acid + NADH + H+ (R08385, EC 1.2.1.36). Catalysed by retinal dehydrogenase: ALDH1A3, ALDH1A2, ALDH1A1.
9-cis-Retinol <=> 9-cis-Retinal. 9-cis-Retinol + NADP+ <=> 9-cis-Retinal + NADPH + H+ (R08383, EC 1.1.1.-). Catalysed by dehydrogenase/reductase SDR family member 4: 128091960; retinol dehydrogenase 12: 128086490.
Allopregnanolone <=> 5alpha-Pregnane-3alpha,17alpha-diol-20-one. Allopregnanolone + [Reduced NADPH---hemoprotein reductase] + Oxygen <=> 5alpha-Pregnane-3alpha,17alpha-diol-20-one + [Oxidized NADPH---hemoprotein reductase] + H2O (R13213, EC 1.14.14.19). Catalysed by steroid 17alpha-monooxygenase / 17alpha-hydroxyprogesterone deacetylase: 128077760.
N-Acetyl-D-galactosamine <=> N-Acetyl-alpha-D-galactosamine 1-phosphate. N-Acetyl-D-galactosamine + ATP <=> N-Acetyl-alpha-D-galactosamine 1-phosphate + ADP (R08967, EC 2.7.1.157). Catalysed by N-acetylgalactosamine kinase: GALK2 (128075562).
Links Long-chain acyl-CoA and CoA. Long-chain acyl-CoA + H2O <=> Long-chain fatty acid + CoA (R09450, EC 3.1.2.2). Catalysed by acyl-coenzyme A thioesterase 1/2/4: 128087021, 128087045, 128087153; acyl-coenzyme A thioesterase THEM4: 128071884; acyl-coenzyme A thioesterase 7: ACOT7; acyl-coenzyme A thioesterase MBLAC2: MBLAC2 (128089367).
Phosphatidylinositol-3,4,5-trisphosphate <=> 1-Phosphatidyl-1D-myo-inositol 3,4-bisphosphate. Phosphatidylinositol-3,4,5-trisphosphate + H2O <=> 1-Phosphatidyl-1D-myo-inositol 3,4-bisphosphate + Orthophosphate (R09827, EC 3.1.3.36, 3.1.3.86). Catalysed by inositol polyphosphate 5-phosphatase INPP5B/F: OCRL, INPP5B; phosphatidylinositol-3,4,5-trisphosphate 5-phosphatase 1: INPP5D (128082802); phosphatidylinositol-3,4,5-trisphosphate 5-phosphatase 2: INPPL1 (128074966), 128076202; inositol polyphosphate 5-phosphatase INPP5E: INPP5E; synaptojanin: SYNJ2, SYNJ1.
Leukotriene C4 <=> Leukotriene D4. Leukotriene C4 + H2O <=> Leukotriene D4 + L-Glutamate (R09875, EC 3.4.19.14). Catalysed by gamma-glutamyltranspeptidase / glutathione hydrolase / leukotriene-C4 hydrolase: GGT1, GGT5.
2,3-Epoxymenaquinone <=> Menaquinone. 2,3-Epoxymenaquinone + Dithiothreitol <=> Menaquinone + Oxidized dithiothreitol + H2O (R09992, EC 1.17.4.4). Catalysed by vitamin-K-epoxide reductase (warfarin-sensitive): VKORC1L1.
Linamarin <=> Acetone cyanohydrin. Linamarin + H2O <=> Acetone cyanohydrin + beta-D-Glucose (R10040, EC 3.2.1.21). Catalysed by beta-glucosidase: 128088344.
N-Acetylaspartylglutamylglutamate <=> N-Acetylaspartylglutamate. N-Acetylaspartylglutamylglutamate + H2O <=> N-Acetylaspartylglutamate + L-Glutamate (R10688, EC 3.4.17.21). Catalysed by glutamate carboxypeptidase II (folate hydrolase 1): 128074142.
N-Acetylaspartylglutamate <=> N-Acetyl-L-aspartate. ATP + N-Acetyl-L-aspartate + L-Glutamate <=> ADP + Orthophosphate + N-Acetylaspartylglutamate (R10678, EC 6.3.2.41). Catalysed by beta-citrylglutamate/N-acetylaspartylglutamate synthase: RIMKLB.
N-Acetylaspartylglutamate <=> N-Acetyl-L-aspartate. N-Acetylaspartylglutamate + H2O <=> N-Acetyl-L-aspartate + L-Glutamate (R10687, EC 3.4.17.21). Catalysed by glutamate carboxypeptidase II (folate hydrolase 1): 128074142.
Very-long-chain (3R)-3-hydroxyacyl-CoA <=> Very-long-chain 3-oxoacyl-CoA. Very-long-chain (3R)-3-hydroxyacyl-CoA + NADP+ <=> Very-long-chain 3-oxoacyl-CoA + NADPH + H+ (R10826, EC 1.1.1.330). Catalysed by 17beta-estradiol 17-dehydrogenase / very-long-chain 3-oxoacyl-CoA reductase: HSD17B12.
Very-long-chain (3R)-3-hydroxyacyl-CoA <=> Very-long-chain trans-2,3-dehydroacyl-CoA. Very-long-chain (3R)-3-hydroxyacyl-CoA <=> Very-long-chain trans-2,3-dehydroacyl-CoA + H2O (R10827, EC 4.2.1.134). Catalysed by very-long-chain (3R)-3-hydroxyacyl-CoA dehydratase: HACD3 (128075587), HACD2 (128076625), HACD1 (128086025), HACD4 (128089269).
1-Phosphatidyl-1D-myo-inositol 3,5-bisphosphate <=> 1-Phosphatidyl-1D-myo-inositol 5-phosphate. 1-Phosphatidyl-1D-myo-inositol 3,5-bisphosphate + H2O <=> 1-Phosphatidyl-1D-myo-inositol 5-phosphate + Orthophosphate (R10928, EC 3.1.3.95). Catalysed by myotubularin: MTM1; myotubularin-related protein 1/2: MTMR2 (128074802), MTMR1 (128075929); myotubularin-related protein 3/4: MTMR4 (128083458), MTMR3 (128083996); myotubularin-related protein 6/7/8: MTMR6 (128074891), MTMR8 (128075871), MTMR7 (128080152); myotubularin-related protein 14: MTMR14 (128078661).
1-Phosphatidyl-1D-myo-inositol 5-phosphate <=> 1-Phosphatidyl-D-myo-inositol 4,5-bisphosphate. ATP + 1-Phosphatidyl-1D-myo-inositol 5-phosphate <=> ADP + 1-Phosphatidyl-D-myo-inositol 4,5-bisphosphate (R05803, EC 2.7.1.149). Catalysed by 1-phosphatidylinositol-5-phosphate 4-kinase: PIP4K2A (128085601), PIP4K2B (128089047).
(S)-2-Aminobutanoate <=> 2-Oxobutanoate. (S)-2-Aminobutanoate + 2-Oxoglutarate <=> 2-Oxobutanoate + L-Glutamate (R10991, EC 2.6.1.42). Catalysed by branched-chain amino acid aminotransferase: BCAT1.
(S)-2-Aminobutanoate <=> 2-Oxobutanoate. L-Alanine + 2-Oxobutanoate <=> Pyruvate + (S)-2-Aminobutanoate (R10992, EC 2.6.1.44). Catalysed by alanine-glyoxylate transaminase / (R)-3-amino-2-methylpropionate-pyruvate transaminase: AGXT2.
(S)-2-Aminobutanoate <=> gamma-L-Glutamyl-L-2-aminobutyrate. ATP + L-Glutamate + (S)-2-Aminobutanoate <=> ADP + Orthophosphate + gamma-L-Glutamyl-L-2-aminobutyrate (R10993, EC 6.3.2.2). Catalysed by glutamate---cysteine ligase catalytic subunit: GCLC; glutamate---cysteine ligase regulatory subunit: GCLM.
gamma-L-Glutamyl-L-2-aminobutyrate <=> Ophthalmate. ATP + gamma-L-Glutamyl-L-2-aminobutyrate + Glycine <=> ADP + Orthophosphate + Ophthalmate (R10994, EC 6.3.2.3). Catalysed by glutathione synthase: GSS.
1-Phosphatidyl-1D-myo-inositol 3,5-bisphosphate <=> 1-Phosphatidyl-1D-myo-inositol 3-phosphate. 1-Phosphatidyl-1D-myo-inositol 3,5-bisphosphate + H2O <=> 1-Phosphatidyl-1D-myo-inositol 3-phosphate + Orthophosphate (R12124, EC 3.1.3.-). Catalysed by phosphatidylinositol 3,5-bisphosphate 5-phosphatase: FIG4 (128081908).
Polyprenol <=> Dolichol. Dolichol + NADP+ <=> Polyprenol + NADPH + H+ (R12299, EC 1.3.1.94). Catalysed by 3-oxo-5-alpha-steroid 4-dehydrogenase 3 / polyprenol reductase: SRD5A3.
Dolichol <=> Dolichyl phosphate. CTP + Dolichol <=> CDP + Dolichyl phosphate (R01018, EC 2.7.1.108). Catalysed by dolichol kinase: DOLK (128073718).
Dolichol <=> Dolichal. Dolichol + NADP+ <=> Dolichal + NADPH + H+ (R13403, EC 1.1.1.441). Catalysed by polyprenol dehydrogenase [NAD(P)H]: DHRSX (128071720).
Dolichal <=> ditrans,polycis-Polyprenal. Dolichal + NADP+ <=> ditrans,polycis-Polyprenal + NADPH + H+ (R13444, EC 1.3.1.94). Catalysed by 3-oxo-5-alpha-steroid 4-dehydrogenase 3 / polyprenol reductase: SRD5A3.
C22972 <=> C22966 + Hexadecanoic acid. C22972 + H2O <=> C22966 + Hexadecanoic acid (R12687, EC 3.-.-.-). Catalysed by GPI inositol-deacylase: PGAP1.
C22966 <=> C22967. C22966 + H2O <=> C22967 + Unsaturated fatty acid (R13395, EC 3.1.1.-). Catalysed by post-GPI attachment to proteins factor 3: PGAP3.
Daidzin <=> Daidzein. Daidzin + H2O <=> Daidzein + beta-D-Glucose (R13051, EC 3.2.1.21). Catalysed by beta-glucosidase: 128088344.
Type II A antigen <=> III3,IV2Fuca,IV3GalNAca-nLc4-Cer. Type II A antigen + GDP-L-fucose <=> III3,IV2Fuca,IV3GalNAca-nLc4-Cer + GDP (R13173, EC 2.4.1.65). Catalysed by galactoside 3(4)-fucosyltransferase 3: 128090365.
5alpha-Pregnane-3,20-dione <=> 5alpha-Pregnan-17alpha-ol-3,20-dione. 5alpha-Pregnane-3,20-dione + [Reduced NADPH---hemoprotein reductase] + Oxygen <=> 5alpha-Pregnan-17alpha-ol-3,20-dione + [Oxidized NADPH---hemoprotein reductase] + H2O (R13212, EC 1.14.14.19). Catalysed by steroid 17alpha-monooxygenase / 17alpha-hydroxyprogesterone deacetylase: 128077760.
(GlcN)1 (Man)3 (EtN)2 (P)2 (protein)1 (Ino-P)1 <=> (GalNAc)1 (GlcN)1 (Man)3 (EtN)2 (P)2 (protein)1 (Ino-P)1. UDP-N-acetyl-D-galactosamine + G13046 <=> UDP + G13350 (R13390). Catalysed by post-GPI attachment to proteins factor 4: PGAP4 (128089321).
Polyprenol <=> ditrans,polycis-Polyprenal. Polyprenol + NAD+ <=> ditrans,polycis-Polyprenal + NADH + H+ (R13402, EC 1.1.1.441). Catalysed by polyprenol dehydrogenase [NAD(P)H]: DHRSX.
21-Deoxycortisol <=> 11beta-Hydroxyandrost-4-ene-3,17-dione. 21-Deoxycortisol + [Reduced NADPH---hemoprotein reductase] + Oxygen <=> 11beta-Hydroxyandrost-4-ene-3,17-dione + Acetate + [Oxidized NADPH---hemoprotein reductase] + H2O (R13460, EC 1.14.14.32). Catalysed by steroid 17alpha-monooxygenase / 17alpha-hydroxyprogesterone deacetylase: 128077760.
Acyl-[acyl-carrier protein] + Malonyl-[acyl-carrier protein] <=> 3-Oxoacyl-[acyl-carrier protein] + CO2 + Acyl-carrier protein (R02768, EC 2.3.1.179). Catalysed by 3-oxoacyl-[acyl-carrier-protein] synthase II: OXSM.

Other genes on the map:
128082588: cytochrome b-c1 complex subunit Rieske, mitochondrial [K00411; EC 7.1.1.8]
128078499: cytochrome b-c1 complex subunit 1, mitochondrial [K00414]
128079000: cytochrome b-c1 complex subunit 2, mitochondrial [K00415]
128072235: cytochrome b-c1 complex subunit 6, mitochondrial [K00416]
128090756: cytochrome b-c1 complex subunit 7 [K00417]
128084119: cytochrome b-c1 complex subunit 8 [K00418]
128084025: cytochrome b-c1 complex subunit 9 [K00419]
128090460: cytochrome b-c1 complex subunit 10 [K00420]
SCD (128078166): stearoyl-CoA desaturase [K00507; EC 1.14.19.1]
SCD5 (128080303): stearoyl-CoA desaturase 5 [K00507; EC 1.14.19.1]
B3GAT1 (128087547): galactosylgalactosylxylosylprotein 3-beta-glucuronosyltransferase 1 isoform X1 [K00735; EC 2.4.1.135]
128091591: galactosylgalactosylxylosylprotein 3-beta-glucuronosyltransferase 1-like [K00735; EC 2.4.1.135]
ST6GAL2 (128092173): beta-galactoside alpha-2,6-sialyltransferase 2 isoform X1 [K00779; EC 2.4.3.1]
ATP4B (128092157): potassium-transporting ATPase subunit beta [K01543; EC 7.2.2.19]
ATP12A (128087487): potassium-transporting ATPase alpha chain 2 [K01544; EC 7.2.2.19]
GLCE (128075277): D-glucuronyl C5-epimerase isoform X1 [K01793; EC 5.1.3.17]
ATP5PB (128088021): ATP synthase F(0) complex subunit B1, mitochondrial [K02127]
ATP5MC2 (128074190): ATP synthase F(0) complex subunit C2, mitochondrial [K02128]
ATP5MC3 (128077370): ATP synthase F(0) complex subunit C3, mitochondrial [K02128]
ATP5MC1 (128091751): ATP synthase F(0) complex subunit C1, mitochondrial [K02128]
ATP5ME (128089234): ATP synthase subunit e, mitochondrial [K02129]
ATP5MF (128078847): ATP synthase subunit f, mitochondrial [K02130]
ATP5PF (128072920): ATP synthase-coupling factor 6, mitochondrial [K02131]
ATP5F1A (128074441): ATP synthase subunit alpha, mitochondrial [K02132]
ATP5F1B (128071959): ATP synthase subunit beta, mitochondrial [K02133; EC 7.1.2.2]
ATP5F1D (128072048): ATP synthase subunit delta, mitochondrial [K02134]
ATP5F1E (128081245): ATP synthase subunit epsilon, mitochondrial [K02135]
ATP5F1C (128079620): ATP synthase subunit gamma, mitochondrial isoform X1 [K02136]
ATP5PO (128076358): LOW QUALITY PROTEIN: ATP synthase subunit O, mitochondrial [K02137]
ATP5PD (128083029): ATP synthase subunit d, mitochondrial [K02138]
ATP5MG (128087485): ATP synthase subunit g, mitochondrial [K02140]
ATP6V1H (128090700): V-type proton ATPase subunit H [K02144]
128071879: V-type proton ATPase catalytic subunit A-like [K02145; EC 7.1.2.2]
ATP6V1A (128090576): V-type proton ATPase catalytic subunit [K02145; EC 7.1.2.2]
ATP6V0D1 (128081799): V-type proton ATPase subunit d 1 [K02146]
ATP6V0D2 (128091223): V-type proton ATPase subunit d 2 isoform X1 [K02146]
ATP6V1B2 (128089948): V-type proton ATPase subunit B, brain isoform [K02147]
ATP6V1C2 (128084211): V-type proton ATPase subunit [K02148]
ATP6V1C1 (128091525): V-type proton ATPase subunit [K02148]
ATP6V1D (128086499): V-type proton ATPase subunit [K02149]
ATP6V1E1 (128073700): V-type proton ATPase subunit E 1 [K02150]
ATP6V1G3 (128072259): V-type proton ATPase subunit G 3 [K02152]
ATP6V1G1 (128074115): V-type proton ATPase subunit G 1 [K02152]
128078038: V-type proton ATPase subunit e 2 [K02153]
ATP6V0E1 (128081653): V-type proton ATPase subunit e 1 [K02153]
ATP6V0A4 (128073699): V-type proton ATPase 116 kDa subunit a 4 isoform X1 [K02154]
ATP6V0A2 (128084614): V-type proton ATPase 116 kDa subunit a 2 isoform X1 [K02154]
TCIRG1 (128087089): V-type proton ATPase 116 kDa subunit a 3 [K02154]
ATP6V0A1 (128089000): V-type proton ATPase 116 kDa subunit a 1 isoform X1 [K02154]
ATP6V0C (128079069): V-type proton ATPase 16 kDa proteolipid subunit c [K02155]
128082998: cytochrome c oxidase assembly protein COX11, mitochondrial [K02258]
128072485: cytochrome c oxidase copper chaperone [K02260]
128082523: cytochrome c oxidase subunit 4 isoform 1, mitochondrial [K02263]
128075408: cytochrome c oxidase subunit 5A, mitochondrial [K02264]
128076277: cytochrome c oxidase subunit 5B, mitochondrial [K02265]
128084084: cytochrome c oxidase subunit 6A2, mitochondrial [K02266]
128091370: cytochrome c oxidase subunit 6C [K02268]
COX7A2L (128077638): cytochrome c oxidase subunit 7A-related protein, mitochondrial isoform X1 [K02270]
128078682: cytochrome c oxidase subunit 7A2, mitochondrial [K02270]
128076010: cytochrome c oxidase subunit 7B, mitochondrial [K02271]
128089293: cytochrome c oxidase subunit 7C, mitochondrial [K02272]
GNPDA2 (128080100): glucosamine-6-phosphate isomerase 2 isoform X1 [K02564; EC 3.5.99.6]
GNPDA1 (128083926): glucosamine-6-phosphate isomerase 1 [K02564; EC 3.5.99.6]
NDST1 (128081485): bifunctional heparan sulfate N-deacetylase/N-sulfotransferase 1 [K02576; EC 3.5.1.-, 2.8.2.8]
NDST2 (128078210): bifunctional heparan sulfate N-deacetylase/N-sulfotransferase 2 [K02577; EC 3.5.1.-, 2.8.2.8]
128080349: bifunctional heparan sulfate N-deacetylase/N-sulfotransferase 3 [K02578; EC 3.5.1.-, 2.8.2.8]
128080199: bifunctional heparan sulfate N-deacetylase/N-sulfotransferase 4 [K02579; EC 3.5.1.-, 2.8.2.8]
SLC33A1 (128082183): acetyl-coenzyme [K03372; EC 2.3.1.-]
ATP6V0B (128072400): V-type proton ATPase 21 kDa proteolipid subunit c'' [K03661]
128073208: V-type proton ATPase subunit S1-like [K03662]
ST3GAL6 (128071976): type 2 lactosamine alpha-2,3-sialyltransferase isoform X1 [K03792; EC 2.4.3.6]
NDUFS4 (128074418): NADH dehydrogenase [ubiquinone] iron-sulfur protein 4, mitochondrial [K03937]
NDUFS5 (128088420): NADH dehydrogenase [ubiquinone] iron-sulfur protein 5 [K03938]
NDUFS6 (128090920): NADH dehydrogenase [ubiquinone] iron-sulfur protein 6, mitochondrial [K03939]
NDUFV3 (128076497): NADH dehydrogenase [ubiquinone] flavoprotein 3, mitochondrial isoform X1 [K03944]
NDUFA1 (128075831): NADH dehydrogenase [ubiquinone] 1 alpha subcomplex subunit 1 [K03945]
NDUFA2 (128081384): NADH dehydrogenase [ubiquinone] 1 alpha subcomplex subunit 2 [K03946]
COXFA4L2 (128071961): NADH dehydrogenase [ubiquinone] 1 alpha subcomplex subunit 4-like 2 isoform X1 [K03948]
COXFA4 (128087403): cytochrome c oxidase subunit NDUFA4 [K03948]
NDUFA5 (128073215): NADH dehydrogenase [ubiquinone] 1 alpha subcomplex subunit 5 [K03949]
NDUFA6 (128073460): NADH dehydrogenase [ubiquinone] 1 alpha subcomplex subunit 6 [K03950]
NDUFA7 (128090112): NADH dehydrogenase [ubiquinone] 1 alpha subcomplex subunit 7 [K03951]
NDUFA8 (128073696): NADH dehydrogenase [ubiquinone] 1 alpha subcomplex subunit 8 [K03952]
NDUFA9 (128084472): NADH dehydrogenase [ubiquinone] 1 alpha subcomplex subunit 9, mitochondrial [K03953]
NDUFA10 (128076913): NADH dehydrogenase [ubiquinone] 1 alpha subcomplex subunit 10, mitochondrial [K03954]
NDUFAB1 (128079025): acyl carrier protein, mitochondrial [K03955]
NDUFA11 (128090111): NADH dehydrogenase [ubiquinone] 1 alpha subcomplex subunit 11 [K03956]
NDUFB1 (128085992): NADH dehydrogenase [ubiquinone] 1 beta subcomplex subunit 1 [K03957]
NDUFB2 (128073535): NADH dehydrogenase [ubiquinone] 1 beta subcomplex subunit 2, mitochondrial [K03958]
NDUFB3 (128077312): NADH dehydrogenase [ubiquinone] 1 beta subcomplex subunit 3 [K03959]
NDUFB4 (128072476): NADH dehydrogenase [ubiquinone] 1 beta subcomplex subunit 4 [K03960]
NDUFB5 (128082796): NADH dehydrogenase [ubiquinone] 1 beta subcomplex subunit 5, mitochondrial [K03961]
NDUFB6 (128079263): NADH dehydrogenase [ubiquinone] 1 beta subcomplex subunit 6 [K03962]
NDUFB7 (128076594): NADH dehydrogenase [ubiquinone] 1 beta subcomplex subunit 7 [K03963]
NDUFB8 (128078174): NADH dehydrogenase [ubiquinone] 1 beta subcomplex subunit 8, mitochondrial [K03964]
NDUFB9 (128091566): NADH dehydrogenase [ubiquinone] 1 beta subcomplex subunit 9 [K03965]
NDUFB10 (128079078): NADH dehydrogenase [ubiquinone] 1 beta subcomplex subunit 10 [K03966]
NDUFC1 (128084208): NADH dehydrogenase [ubiquinone] 1 subunit C1, mitochondrial isoform X1 [K03967]
NDUFC2 (128074579): NADH dehydrogenase [ubiquinone] 1 subunit C2 [K03968]
PIGK (128072366): GPI-anchor transamidase isoform X1 [K05290]
PIGS (128083505): GPI transamidase component PIG-S [K05291]
PIGT (128081144): GPI transamidase component PIG-T [K05292]
PIGU (128080824): phosphatidylinositol glycan anchor biosynthesis class U protein isoform X1 [K05293]
128085762: cytochrome c [K08738]
B4GALNT3 (128073127): beta-1,4-N-acetylgalactosaminyltransferase 3 [K09656; EC 2.4.1.244]
B4GALNT4 (128086471): N-acetyl-beta-glucosaminyl-glycoprotein 4-beta-N-acetylgalactosaminyltransferase 1 [K09657; EC 2.4.1.244]
CHST8 (128082017): carbohydrate sulfotransferase 8 [K09672; EC 2.8.2.-]
CHST9 (128091376): carbohydrate sulfotransferase 9 isoform X1 [K09673; EC 2.8.2.-]
CHST10 (128071811): carbohydrate sulfotransferase 10 [K09674; EC 2.8.2.-]
B3GAT2 (128082341): galactosylgalactosylxylosylprotein 3-beta-glucuronosyltransferase 2 [K10157; EC 2.4.1.135]
128085508: acyl-CoA (8-3)-desaturase-like [K10224; EC 1.14.19.44]
FADS1 (128086867): acyl-CoA (8-3)-desaturase [K10224; EC 1.14.19.44]
NDUFA12 (128073064): NADH dehydrogenase [ubiquinone] 1 alpha subcomplex subunit 12 [K11352]
NDUFA13 (128088870): NADH dehydrogenase [ubiquinone] 1 alpha subcomplex subunit 13 [K11353]
PDHX (128086531): pyruvate dehydrogenase protein X component, mitochondrial isoform X1 [K13997]
PFKFB2 (128088070): 6-phosphofructo-2-kinase/fructose-2, 6-bisphosphatase 2 isoform X1 [K19029; EC 2.7.1.105, 3.1.3.46]
128078328: 6-phosphofructo-2-kinase/fructose-2, 6-bisphosphatase 4 isoform X1 [K19030; EC 2.7.1.105, 3.1.3.46]
128090174: fumarylacetoacetate hydrolase domain-containing protein 2-like isoform X1 [K29029; EC 5.3.2.2]

Modules complete in this genome:
Steroid hormone biosynthesis, cholesterol => pregnenolone => progesterone (M00107)
C19/C18-Steroid hormone biosynthesis, pregnenolone => androstenedione => estrone (M00110)
Serine biosynthesis, glycerate-3P => serine (M00020)
GABA (gamma-Aminobutyrate) shunt (M00027)
Thyroid hormone biosynthesis, tyrosine => triiodothyronine/thyroxine (M00043)
C10-C20 isoprenoid biosynthesis, non-plant eukaryotes (M00367)
Urea cycle (M00029)
Methionine degradation (M00035)
Ubiquinone biosynthesis, eukaryotes, 4-hydroxybenzoate + polyprenyl-PP => ubiquinone (M00128)
Ascorbate biosynthesis, animals, glucose-1P => ascorbate (M00129)
Pyrimidine degradation, uracil => beta-alanine, thymine => 3-aminoisobutanoate (M00046)
Adenine ribonucleotide biosynthesis, IMP => ADP,ATP (M00049)
Guanine ribonucleotide biosynthesis, IMP => GDP,GTP (M00050)
Pyrimidine ribonucleotide biosynthesis, UMP => UDP/UTP,CDP/CTP (M00052)
Inositol phosphate metabolism, PI=> PIP2 => Ins(1,4,5)P3 => Ins(1,3,4,5)P4 (M00130)
Inositol phosphate metabolism, Ins(1,3,4,5)P4 => Ins(1,3,4)P3 => myo-inositol (M00131)
Inositol phosphate metabolism, Ins(1,3,4)P3 => phytate (M00132)
Polyamine biosynthesis, arginine => ornithine => putrescine (M00134)
Deoxyribonucleotide biosynthesis, ADP/GDP/CDP/UDP => dATP/dGTP/dCTP/dUTP (M00053)
beta-Oxidation, acyl-CoA synthesis (M00086)
GABA biosynthesis, eukaryotes, putrescine => GABA (M00135)
GPI-anchor biosynthesis, core oligosaccharide (M00065)
Lactosylceramide biosynthesis (M00066)
C1-unit interconversion, eukaryotes (M00141)
Glycosaminoglycan biosynthesis, chondroitin sulfate backbone (M00058)
Glycosaminoglycan biosynthesis, heparan sulfate backbone (M00059)
Cysteine biosynthesis, homocysteine + serine => cysteine (M00338)
Melatonin biosynthesis, animals, tryptophan => serotonin => melatonin (M00037)
Tryptophan metabolism, tryptophan => kynurenine => 2-aminomuconate (M00038)
Catecholamine biosynthesis, tyrosine => dopamine => noradrenaline => adrenaline (M00042)
Tyrosine degradation, tyrosine => homogentisate (M00044)
Histidine degradation, histidine => N-formiminoglutamate => glutamate (M00045)
Creatine pathway (M00047)
NADH dehydrogenase (ubiquinone) Fe-S protein/flavoprotein complex, mitochondria (M00143)
Succinate dehydrogenase (ubiquinone) (M00148)
Citrate cycle, first carbon oxidation, oxaloacetate => 2-oxoglutarate (M00010)
Citrate cycle, second carbon oxidation, 2-oxoglutarate => oxaloacetate (M00011)
Glycolysis, core module involving three-carbon compounds (M00002)
Gluconeogenesis, oxaloacetate => fructose-6P (M00003)
Pentose phosphate pathway (Pentose phosphate cycle) (M00004)
PRPP biosynthesis, ribose-5P => PRPP (M00005)
Pentose phosphate pathway, oxidative phase, glucose-6P => ribulose-5P (M00006)
Glycolysis (Embden-Meyerhof pathway), glucose => pyruvate (M00001)
Glutathione biosynthesis, glutamate => glutathione (M00118)
Fatty acid elongation in endoplasmic reticulum (M00415)
Pentose phosphate pathway, non-oxidative phase, fructose-6P => ribose-5P (M00007)
Citrate cycle (TCA cycle, Krebs cycle) (M00009)
Glucuronate pathway (uronate pathway) (M00014)
Proline biosynthesis, glutamate => proline (M00015)
Coenzyme A biosynthesis, pantothenate => CoA (M00120)
C5 isoprenoid biosynthesis, mevalonate pathway (M00095)
Acylglycerol degradation (M00098)
Sphingosine biosynthesis (M00099)
Sphingosine degradation (M00100)
Propanoyl-CoA metabolism, propanoyl-CoA => succinyl-CoA (M00741)
UDP-Glc biosynthesis, Glc => UDP-Glc (M00549)
Betaine biosynthesis, choline => betaine (M00555)
Glycine cleavage system (M00621)
Galactose degradation, Leloir pathway, galactose => alpha-D-glucose-1P (M00632)
UDP-Gal biosynthesis, Gal => UDP-Gal (M00554)
Sulfoglycolipids biosynthesis, ceramide/1-alkyl-2-acylglycerol => sulfatide/seminolipid (M00067)
Glycosphingolipid biosynthesis, globo-series, LacCer => Gb4Cer (M00068)
Glycosphingolipid biosynthesis, ganglio series, LacCer => GT3 (M00069)
Glycosphingolipid biosynthesis, lacto-series, LacCer => Lc4Cer (M00070)
Glycosphingolipid biosynthesis, neolacto-series, LacCer => nLc4Cer (M00071)
N-glycosylation by oligosaccharyltransferase (M00072)
N-glycan biosynthesis, complex type (M00075)
Dermatan sulfate degradation (M00076)
Chondroitin sulfate degradation (M00077)
Keratan sulfate degradation (M00079)
Fatty acid biosynthesis, initiation (M00082)
Fatty acid biosynthesis, elongation (M00083)
Pyruvate oxidation, pyruvate => acetyl-CoA (M00307)
Fatty acid elongation in mitochondria (M00085)
beta-Oxidation (M00087)
Triacylglycerol biosynthesis (M00089)
Phosphatidylcholine (PC) biosynthesis, choline => PC (M00090)
Phosphatidylcholine (PC) biosynthesis, PE => PC (M00091)
Phosphatidylethanolamine (PE) biosynthesis, ethanolamine => PE (M00092)
Ceramide biosynthesis (M00094)
beta-Oxidation, peroxisome, VLCFA (M00861)
Tetrahydrobiopterin biosynthesis, GTP => BH4 (M00842)
Arginine biosynthesis, ornithine => arginine (M00844)
Glycogen degradation, glycogen => glucose-6P (M00855)
Glycogen biosynthesis, glucose-1P => glycogen/starch (M00854)
Lipoic acid biosynthesis, eukaryotes, octanoyl-ACP => dihydrolipoyl-H (M00882)
Lipoic acid biosynthesis, animals and bacteria, octanoyl-ACP => dihydrolipoyl-H => dihydrolipoyl-E2 (M00883)
Molybdenum cofactor biosynthesis, GTP => molybdenum cofactor (M00880)
UDP-GlcNAc biosynthesis, eukaryotes, Fru-6P => UDP-GlcNAc (M00892)
beta-Oxidation, peroxisome, tri/dihydroxycholestanoyl-CoA => choloyl/chenodeoxycholoyl-CoA (M00862)
Pyrimidine deoxyribonucleotide biosynthesis, UDP => dTTP (M00938)
Proline degradation, proline => glutamate (M00970)
Proline metabolism (M00972)
Guanine ribonucleotide degradation, GMP => Urate (M00959)
CMP-Neu5Ac/Neu5Gc biosynthesis, animals, UDP-GlcNAc => CMP-Neu5Ac => CMP-Neu5Gc (M00955)
Betaine metabolism, animals, betaine => glycine (M00974)
Adenine ribonucleotide degradation, AMP => Urate (M00958)
GDP-L-Fuc biosynthesis, GDP-Man => GDP-L-Fuc (M01016)
GPI-anchor remodeling (M00983)
UDP-GlcNAc biosynthesis, GlcNAc => UDP-GlcNAc (M01003)
GDP-Man biosynthesis, Man => GDP-Man (M01015)
GDP-L-Fuc biosynthesis, L-Fuc => GDP-L-Fuc (M01001)
GDP-Man biosynthesis, Fru-6P => GDP-Man (M01000)
C19-Steroid hormone biosynthesis, pregnenolone => testosterone => dihydrotestosterone (M00976)

Related pathways:
Glycolysis / Gluconeogenesis; Citrate cycle (TCA cycle); Pentose phosphate pathway; Pentose and glucuronate interconversions; Fructose and mannose metabolism; Galactose metabolism; Ascorbate and aldarate metabolism; Fatty acid biosynthesis; Fatty acid elongation; Fatty acid degradation; Steroid biosynthesis; Primary bile acid biosynthesis; Ubiquinone and other terpenoid-quinone biosynthesis; Steroid hormone biosynthesis; Oxidative phosphorylation; Arginine biosynthesis; Purine metabolism; Caffeine metabolism; Pyrimidine metabolism; Alanine, aspartate and glutamate metabolism; Glycine, serine and threonine metabolism; Cysteine and methionine metabolism; Valine, leucine and isoleucine degradation; Valine, leucine and isoleucine biosynthesis; Lysine degradation; Arginine and proline metabolism; Histidine metabolism; Tyrosine metabolism; Phenylalanine metabolism; Tryptophan metabolism; Phenylalanine, tyrosine and tryptophan biosynthesis; beta-Alanine metabolism; Taurine and hypotaurine metabolism; Phosphonate and phosphinate metabolism; Selenocompound metabolism; D-Amino acid metabolism; Glutathione metabolism; Starch and sucrose metabolism; N-Glycan biosynthesis; Other glycan degradation; Mucin type O-glycan biosynthesis; Various types of N-glycan biosynthesis; Other types of O-glycan biosynthesis; Mannose type O-glycan biosynthesis; Amino sugar and nucleotide sugar metabolism; Neomycin, kanamycin and gentamicin biosynthesis; Glycosaminoglycan degradation; Glycosaminoglycan biosynthesis - chondroitin sulfate / dermatan sulfate; Glycosaminoglycan biosynthesis - keratan sulfate; Glycosaminoglycan biosynthesis - heparan sulfate / heparin; Biosynthesis of various nucleotide sugars; Glycerolipid metabolism; Inositol phosphate metabolism; Glycosylphosphatidylinositol (GPI)-anchor biosynthesis; Glycerophospholipid metabolism; Ether lipid metabolism; Arachidonic acid metabolism; Linoleic acid metabolism; alpha-Linolenic acid metabolism; Sphingolipid metabolism; Glycosphingolipid biosynthesis - lacto and neolacto series; Glycosphingolipid biosynthesis - globo and isoglobo series; Glycosphingolipid biosynthesis - ganglio series; Pyruvate metabolism; Glyoxylate and dicarboxylate metabolism; Propanoate metabolism; Butanoate metabolism; C5-Branched dibasic acid metabolism; One carbon pool by folate; Thiamine metabolism; Riboflavin metabolism; Vitamin B6 metabolism; Nicotinate and nicotinamide metabolism; Pantothenate and CoA biosynthesis; Biotin metabolism; Lipoic acid metabolism; Folate biosynthesis; Retinol metabolism; Porphyrin metabolism; Terpenoid backbone biosynthesis; Nitrogen metabolism; Sulfur metabolism; Metabolism of xenobiotics by cytochrome P450; Drug metabolism - cytochrome P450; Drug metabolism - other enzymes; Biosynthesis of unsaturated fatty acids
